SRR9206371.asm1 (Gibbons-Lab/2021_microbiome_course_data): Purine metabolism
Organism: an organism or community that the file does not name
8 reactions and 5 genes.
The model file names no subsystems; reactions are grouped by the subsystem or pathway that their identifiers have in BiGG, VMH, KEGG or MetaCyc, so a group may be only a fragment of its pathway.

reaction | equation | compartment | EC | gene rule | PMID
AGPOP: DGTP:pyruvate 2-O-phosphotransferase, cytosol | DGDP + H+ + Phosphoenolpyruvate → DGTP + Pyruvate | cytosol | 2.7.1.40 | k141_25_57 | -
ALLTNt2r: Allantoin transport in via proton symport | Allantoin [extracellular space] + H+ [extracellular space] → Allantoin [cytosol] + H+ [cytosol] | several | - | - | -
AP3S | ADP + ATP + 4 H+ → P1,P3-Bis(5-adenosyl) triphosphate + Diphosphate | cytosol | - | k141_4_69 | -
TPHAP | H2O + P1,P3-Bis(5-adenosyl) triphosphate → ADP + AMP + 5 H+ | cytosol | - | - | -
DGNSK: Deoxyguanosine kinase | ATP + Deoxyguanosine → ADP + DGMP + H+ | cytosol | 2.7.1.113, 2.7.1.145, 2.7.1.74 | k141_25_38 or k141_48_161 | -
GDPDPKE | ATP + GTP + 6 H+ → AMP + PppGpp | cytosol | - | k141_48_195 | -
PPGPPDPE | H2O + PppGpp → GTP + 7 H+ + Diphosphate | cytosol | - | k141_48_195 | -
r0280: DATP:pyruvate O2-phosphotransferase Purine metabolism EC:2.7.1.40 | DADP + H+ + Phosphoenolpyruvate → DATP + Pyruvate | cytosol | 2.7.1.40 | k141_25_57 | -